NT5045 (franciscozorrilla/melanie_screen_GEMs): Lipids
Organism: an organism or community that the file does not name
3 reactions and 5 genes.
The model file names no subsystems; reactions are grouped by the subsystem or pathway that their identifiers have in BiGG, VMH, KEGG or MetaCyc, so a group may be only a fragment of its pathway.

- Acetyl-CoA + 17 H+ + 6 Malonyl-CoA + 12 NADPH => 6 CO2 + 7 CoA + 5 H2O + 12 NADP+ + Tetradecanoate (n-C14:0) in the cytosol. B-ketoacyl synthetase (n-C14:0) (EC 2.3.1.41), encoded by NZ_NNSR01000039_1_10 or (NZ_NNSR01000039_1_10 and NZ_NNSR01000039_1_8 and NZ_NNSR01000039_1_9) or (NZ_NNSR01000039_1_10 and NZ_NNSR01000039_1_12 and NZ_NNSR01000039_1_8 and NZ_NNSR01000039_1_9).
- ATP + 0.01 1 2 diacylglycerol => ADP + H+ + 0.01 1 2 diacyl sn glycerol 3 phosphate in the cytosol. Diacylglycerol kinase, encoded by NZ_NNSR01000041_1_16.
- H2O + 0.01 1 2 diacyl sn glycerol 3 phosphate => Phosphate + 0.01 1 2 diacylglycerol in the cytosol. Phosphatidic acid phosphatase, no gene assigned.